One subsystem of Path2Models BMID000000141420, a genome-scale metabolic model of Pseudonocardia dioxanivorans (strain ATCC 55486 / DSM 44775 / JCM 13855 / CB1190): 30 reactions and 138 genes.
The model assigns no subsystems; reactions are grouped by the KEGG pathway of their KEGG reaction, so a group may be only a fragment of its pathway. Arrows are two-way because the pipeline did not curate directions.

1. L-glutamate 1-carboxy-lyase (4-aminobutanoate-forming), EC 4.1.1.15, 4.1.1.19
   H(+) + L-glutamate <=> CO(2) + 4-aminobutanoate  (intracellular)
   Genes: Psed_2026 or Psed_2046 or MetaCyc_GHMF_2056_MONOMER or MetaCyc_GHMF_2080_MONOMER

2. 4-aminobutanoate:2-oxoglutarate aminotransferase, EC 2.6.1.19
   4-oxobutanoate + L-glutamate <=> 4-aminobutanoate + 2-oxoglutarate  (intracellular)
   Genes: Psed_1040 or MetaCyc_GHMF_1061_MONOMER

3. 4-aminobutyrate transaminase (pyruvate dependent), EC 2.6.1.-, 2.6.1.96
   4-oxobutanoate + L-alanine zwitterion <=> 4-aminobutanoate + pyruvate  (intracellular)
   Genes: Psed_1040

4. pyruvate:pyruvate acetaldehydetransferase (decarboxylating), EC 2.2.1.6, 4.1.3.18
   H(+) + 2 pyruvate <=> CO(2) + 2-acetyllactate  (intracellular)
   Genes: Psed_1449 or Psed_1820 or Psed_1821 or Psed_3157 or Psed_3705 or Psed_3925 or MetaCyc_GHMF_1847_MONOMER or MetaCyc_GHMF_1473_MONOMER or MetaCyc_GHMF_1846_MONOMER or MetaCyc_GHMF_2462_MONOMER or MetaCyc_GHMF_3740_MONOMER or MetaCyc_GHMF_3965_MONOMER or MetaCyc_GHMF_4532_MONOMER

5. (R)-Malate:NAD+ oxidoreductase (decarboxylating), EC 1.1.1.83
   (R)-malate(2-) + NAD(+) <=> NADH(2-) + CO(2) + pyruvate  (intracellular)
   Genes: Psed_0695

6. pyruvate:ferredoxin 2-oxidoreductase (CoA-acetylating), EC 1.2.7.-, 1.2.7.1
   H(+) + CO(2) + reduced ferredoxin + acetyl-CoA(4-) <=> CoA + oxidized ferredoxin + pyruvate  (intracellular)
   Genes: Psed_0136 or Psed_2074 or Psed_2075 or Psed_2141 or Psed_3075 or Psed_3076 or Psed_3077 or Psed_3308 or Psed_3707 or Psed_3708 or Psed_3710 or Psed_3712 or Psed_3727 or Psed_3728 or Psed_3930 or Psed_4565 or Psed_4973 or Psed_4974 or Psed_5273 or Psed_6608 or Psed_6609 or Psed_6610 or MetaCyc_GHMF_4027_MONOMER

7. Acetyl-CoA:formate C-acetyltransferase, EC 1.97.1.4, 2.3.1.54
   CoA + pyruvate <=> acetyl-CoA(4-) + formate  (intracellular)
   Genes: Psed_0136 or Psed_2074 or Psed_2075 or Psed_2141 or Psed_3075 or Psed_3076 or Psed_3077 or Psed_3308 or Psed_3707 or Psed_3708 or Psed_3710 or Psed_3712 or Psed_3727 or Psed_3728 or Psed_3930 or Psed_4565 or Psed_4973 or Psed_4974 or Psed_5273 or Psed_6608 or Psed_6609 or Psed_6610

8. Acetyl-CoA:acetyl-CoA C-acetyltransferase, EC 2.3.1.16, 2.3.1.9
   CoA + acetoacetyl-CoA(4-) <=> 2 acetyl-CoA(4-)  (intracellular)
   Genes: Psed_0648 or Psed_0932 or Psed_1715 or Psed_3737 or Psed_6148 or Psed_6174 or Psed_6777

9. (S)-3-hydroxy-3-methylglutaryl-CoA acetoacetate-lyase (acetyl-CoA-forming), EC 4.1.3.4
   acetoacetate + acetyl-CoA(4-) <=> (3S)-3-hydroxy-3-methylglutaryl-CoA(5-)  (intracellular)
   Genes: Psed_4158 or Psed_5258 or MetaCyc_GHMF_4198_MONOMER or MetaCyc_GHMF_5308_MONOMER

10. (E)-Glutaconate CoA-transferase, EC 2.8.3.12
   H(+) + 2-hydroxyglutarate(2-) + acetyl-CoA(4-) <=> acetate + 2-Hydroxyglutaryl-CoA  (intracellular)
   Genes: Psed_6647 or Psed_6648

11. Glutaconyl-1-CoA carboxy-lyase, EC 1.3.8.6, 4.1.1.70
   H(+) + trans-glutaconyl-CoA <=> CO(2) + crotonoyl-CoA(4-)  (intracellular)
   Genes: MetaCyc_GHMF_566_MONOMER

12. Butanoyl-CoA:oxygen 2-oxidoreductase, EC 1.3.3.6, 1.3.8.1, 1.3.8.7, 1.3.99.-, 1.3.99.2, 1.3.99.3
   H(+) + crotonoyl-CoA(4-) + FADH2 <=> H(+) + butanoyl-CoA + FAD  (intracellular)
   Genes: Psed_4004 or Psed_0523 or Psed_0929 or Psed_1576 or Psed_2575 or Psed_3348 or Psed_3366 or Psed_4112 or Psed_4796 or Psed_5659 or Psed_6176

13. Butanoyl-CoA:(acceptor) 2,3-oxidoreductase, EC 1.3.1.44, 1.3.8.1, 1.3.99.2
   H(+) + NADH(2-) + crotonoyl-CoA(4-) <=> butanoyl-CoA + NAD(+)  (intracellular)
   Genes: Psed_4004 or Psed_0523 or Psed_0929 or Psed_1576 or Psed_2575 or Psed_3348 or Psed_3366 or Psed_4112 or Psed_4796 or Psed_5659 or Psed_6176 or MetaCyc_GHMF_1739_MONOMER

14. butanal:NAD+ oxidoreductase (CoA-acylating), EC 1.2.1.10, 1.2.1.57
   H(+) + NADH(2-) + butanoyl-CoA <=> butanal + CoA + NAD(+)  (intracellular)
   Genes: Psed_4178

15. R03545, EC 1.1.1.-
   H(+) + butanal + NADPH <=> butan-1-ol + NADP(+)  (intracellular)

16. R03544, EC 1.1.1.-
   H(+) + NADH(2-) + butanal <=> butan-1-ol + NAD(+)  (intracellular)

17. (S)-3-Hydroxybutanoyl-CoA:NAD+ oxidoreductase, EC 1.1.1.157, 1.1.1.211, 1.1.1.35
   H(+) + NADH(2-) + acetoacetyl-CoA(4-) <=> (S)-3-hydroxybutanoyl-CoA(4-) + NAD(+)  (intracellular)
   Genes: Psed_0649 or Psed_6773 or Psed_1710

18. (S)-3-Hydroxybutanoyl-CoA hydro-lyase, EC 4.2.1.-, 4.2.1.116, 4.2.1.17, 4.2.1.55
   H2O + crotonoyl-CoA(4-) <=> (S)-3-hydroxybutanoyl-CoA(4-)  (intracellular)
   Genes: Psed_0649 or Psed_1344 or Psed_1735 or Psed_3213 or Psed_4414 or Psed_4539 or Psed_5548 or Psed_6217 or Psed_6333 or MetaCyc_GHMF_6828_MONOMER or MetaCyc_GHMF_6850_MONOMER or MetaCyc_GHMF_301_MONOMER or MetaCyc_GHMF_515_MONOMER or MetaCyc_GHMF_528_MONOMER or MetaCyc_GHMF_660_MONOMER or MetaCyc_GHMF_1368_MONOMER or MetaCyc_GHMF_1631_MONOMER or MetaCyc_GHMF_1633_MONOMER or MetaCyc_GHMF_1724_MONOMER or MetaCyc_GHMF_1761_MONOMER or MetaCyc_GHMF_2096_MONOMER or MetaCyc_GHMF_2097_MONOMER or MetaCyc_GHMF_2481_MONOMER or MetaCyc_GHMF_2538_MONOMER or MetaCyc_GHMF_2609_MONOMER or MetaCyc_GHMF_2656_MONOMER or MetaCyc_GHMF_2711_MONOMER or MetaCyc_GHMF_2733_MONOMER or MetaCyc_GHMF_3249_MONOMER or MetaCyc_GHMF_3422_MONOMER or MetaCyc_GHMF_4564_MONOMER or MetaCyc_GHMF_4582_MONOMER or MetaCyc_GHMF_4952_MONOMER or MetaCyc_GHMF_4989_MONOMER or MetaCyc_GHMF_5028_MONOMER or MetaCyc_GHMF_5219_MONOMER or MetaCyc_GHMF_5329_MONOMER or MetaCyc_GHMF_5602_MONOMER or MetaCyc_GHMF_5986_MONOMER or MetaCyc_GHMF_6387_MONOMER or MetaCyc_GHMF_6516_MONOMER

19. (S)-3-Hydroxybutanoyl-CoA 3-epimerase, EC 5.1.2.3
   (R)-3-hydroxybutanoyl-CoA(4-) <=> (S)-3-hydroxybutanoyl-CoA(4-)  (intracellular)
   Genes: Psed_0649 or MetaCyc_GHMF_6829_MONOMER or MetaCyc_GHMF_667_MONOMER

20. (S)-3-Hydroxybutanoyl-CoA:NADP+ oxidoreductase, EC 1.1.1.157, 1.1.1.35
   H(+) + acetoacetyl-CoA(4-) + NADPH <=> (S)-3-hydroxybutanoyl-CoA(4-) + NADP(+)  (intracellular)
   Genes: Psed_1710 or Psed_0649 or Psed_6773

21. Succinate-semialdehyde:NADP+ oxidoreductase, EC 1.2.1.16, 1.2.1.79
   2 H(+) + succinate(2-) + NADPH <=> 4-oxobutanoate + H2O + NADP(+)  (intracellular)
   Genes: Psed_1151 or Psed_3350 or Psed_6458 or MetaCyc_GHMF_6512_MONOMER

22. butanoyl-CoA:NADP+ 2,3-oxidoreductase, EC 1.3.1.86
   H(+) + crotonoyl-CoA(4-) + NADPH <=> butanoyl-CoA + NADP(+)  (intracellular)

23. Succinate-semialdehyde:NAD+ oxidoreductase, EC 1.2.1.16, 1.2.1.24
   2 H(+) + NADH(2-) + succinate(2-) <=> 4-oxobutanoate + H2O + NAD(+)  (intracellular)
   Genes: Psed_1151 or Psed_3350 or Psed_6458 or MetaCyc_GHMF_1173_MONOMER or MetaCyc_GHMF_3386_MONOMER

24. Vinylacetyl-CoA delta3-delta2-isomerase, EC 5.3.3.3
   crotonoyl-CoA(4-) <=> vinylacetyl-CoA(4-)  (intracellular)
   Genes: MetaCyc_GHMF_220_MONOMER

25. (3R)-3-Hydroxybutanoyl-CoA hydro-lyase, EC 1.1.1.36, 4.2.1.55
   H2O + crotonoyl-CoA(4-) <=> (R)-3-hydroxybutanoyl-CoA(4-)  (intracellular)

26. R04254, EC 2.3.1.-
   CoA + poly(3-hydroxybutyrate) <=> (R)-3-hydroxybutanoyl-CoA(4-)  (intracellular)
   Genes: Psed_2979

27. succinyl-CoA:acetoacetate CoA-transferase, EC 2.8.3.5
   acetoacetate + succinyl-CoA(5-) <=> acetoacetyl-CoA(4-) + succinate(2-)  (intracellular)
   Genes: Psed_2741 or Psed_2742 or Psed_3035

28. Acetoacetate:CoA ligase (AMP-forming), EC 6.2.1.16
   diphosphate(3-) + acetoacetyl-CoA(4-) + AMP <=> CoA + acetoacetate + ATP  (intracellular)
   Genes: Psed_0236 or Psed_4605

29. Succinate:ubiquinone oxidoreductase, EC 1.3.5.1
   succinate(2-) + Ubiquinone <=> Ubiquinol + fumarate(2-)  (intracellular)
   Genes: Psed_1474 or Psed_2608 or Psed_4589 or Psed_4590 or Psed_4592 or Psed_4593 or Psed_4594

30. Maleate cis-trans-isomerase, EC 5.2.1.1
   fumarate(2-) <=> maleate(2-)  (intracellular)
   Genes: Psed_1036 or Psed_4251 or Psed_6340

Genes: Psed_4004, Psed_0523, Psed_0929, Psed_1576, Psed_2575, Psed_3348, Psed_3366, Psed_4112, Psed_4796, Psed_5659, Psed_6176, Psed_0649, Psed_6773, Psed_1710, Psed_1344, Psed_1735, Psed_3213, Psed_4414, Psed_4539, Psed_5548, Psed_6217, Psed_6333, MetaCyc_GHMF_6828_MONOMER, MetaCyc_GHMF_6850_MONOMER, MetaCyc_GHMF_301_MONOMER, MetaCyc_GHMF_515_MONOMER, MetaCyc_GHMF_528_MONOMER, MetaCyc_GHMF_660_MONOMER, MetaCyc_GHMF_1368_MONOMER, MetaCyc_GHMF_1631_MONOMER, MetaCyc_GHMF_1633_MONOMER, MetaCyc_GHMF_1724_MONOMER, MetaCyc_GHMF_1761_MONOMER, MetaCyc_GHMF_2096_MONOMER, MetaCyc_GHMF_2097_MONOMER, MetaCyc_GHMF_2481_MONOMER, MetaCyc_GHMF_2538_MONOMER, MetaCyc_GHMF_2609_MONOMER, MetaCyc_GHMF_2656_MONOMER, MetaCyc_GHMF_2711_MONOMER, MetaCyc_GHMF_2733_MONOMER, MetaCyc_GHMF_3249_MONOMER, MetaCyc_GHMF_3422_MONOMER, MetaCyc_GHMF_4564_MONOMER, MetaCyc_GHMF_4582_MONOMER, MetaCyc_GHMF_4952_MONOMER, MetaCyc_GHMF_4989_MONOMER, MetaCyc_GHMF_5028_MONOMER, MetaCyc_GHMF_5219_MONOMER, MetaCyc_GHMF_5329_MONOMER, MetaCyc_GHMF_5602_MONOMER, MetaCyc_GHMF_5986_MONOMER, MetaCyc_GHMF_6387_MONOMER, MetaCyc_GHMF_6516_MONOMER, MetaCyc_GHMF_6829_MONOMER, MetaCyc_GHMF_667_MONOMER, Psed_0648, Psed_0932, Psed_1715, Psed_3737, Psed_6148, Psed_6174, Psed_6777, Psed_4158, Psed_5258, MetaCyc_GHMF_4198_MONOMER, MetaCyc_GHMF_5308_MONOMER, Psed_2741, Psed_2742, Psed_3035, Psed_1151, Psed_3350, Psed_6458, MetaCyc_GHMF_1173_MONOMER, MetaCyc_GHMF_3386_MONOMER, MetaCyc_GHMF_6512_MONOMER, Psed_1040, MetaCyc_GHMF_1061_MONOMER, Psed_2026, Psed_2046, MetaCyc_GHMF_2056_MONOMER, MetaCyc_GHMF_2080_MONOMER, Psed_1449, Psed_1820, Psed_1821, Psed_3157, Psed_3705, Psed_3925, MetaCyc_GHMF_1847_MONOMER, MetaCyc_GHMF_1473_MONOMER, MetaCyc_GHMF_1846_MONOMER, MetaCyc_GHMF_2462_MONOMER, MetaCyc_GHMF_3740_MONOMER, MetaCyc_GHMF_3965_MONOMER, MetaCyc_GHMF_4532_MONOMER, Psed_0236, Psed_4605, Psed_2979, MetaCyc_GHMF_1739_MONOMER, Psed_4178, Psed_0695, Psed_1036, Psed_4251, Psed_6340, Psed_6647, Psed_6648, Psed_0136, Psed_2074, Psed_2075, Psed_2141, Psed_3075, Psed_3076, Psed_3077, Psed_3308, Psed_3707, Psed_3708, Psed_3710, Psed_3712, Psed_3727, Psed_3728, Psed_3930, Psed_4565, Psed_4973, Psed_4974, Psed_5273, Psed_6608, Psed_6609, Psed_6610, MetaCyc_GHMF_4027_MONOMER, Psed_1474, Psed_2608, Psed_4589, Psed_4590, Psed_4592, Psed_4593, Psed_4594, MetaCyc_GHMF_220_MONOMER, MetaCyc_GHMF_566_MONOMER

Subsystem: Butanoate metabolism